Organism: Rattus norvegicus
Category: Metabolic

Description:
A triglyceride (TG, triacylglycerol, TAG, or triacylglyceride) is an ester derived from glycerol and three fatty acids. Triglycerides are the main constituents of body fat in humans and other animals, as well as vegetable fat. They are also present in the blood to enable the bidirectional transference of adipose fat and blood glucose from the liver, and are a major component of human skin oils (Wikipedia). De novo biosynthesis of triglycerides is also known as the phosphatidic acid pathway, and it is mainly associated with the liver and adipose tissue. All membrane-localized enzymes are coloured dark green in the image. First, dihydroxyacetone phosphate (or glycerone phosphate) from glycolysis is used by the cytosolic enzyme glycerol-3-phosphate dehydrogenase [NAD(+)] to synthesize sn-glycerol 3-phosphate. Second, the mitochondrial outer membrane enzyme glycerol-3-phosphate acyltransferase esterifies an acyl-group to the sn-1 position of sn-glycerol 3-phosphate to form 1-acyl-sn-glycerol 3-phosphate (lysophosphatidic acid or LPA). The next three steps are localized to the endoplasmic reticulum membrane. The enzyme 1-acyl-sn-glycerol-3-phosphate acyltransferase converts LPA into phosphatidic acid (1,2-diacyl-sn-glycerol 3-phosphate) by esterifying an acyl-group to the sn-2 position of the glycerol backbone. Next, magnesium-dependent phosphatidate phosphatase catalyzes the conversion of phosphatidic acid into diacylglycerol. Last, the enzyme diacylglycerol O-acyltransferase synthesizes triacylglycerol from diacylglycerol and a fatty acyl-CoA.

Proteins:
Glycerol-3-phosphate dehydrogenase [NAD(+)] (Gpd1l, D3ZAP9); Glycerol-3-phosphate acyltransferase 2, mitochondrial (Gpat2, D3ZI76); 1-acylglycerol-3-phosphate O-acyltransferase 1; Lipin 2; Diacylglycerol O-acyltransferase 1 (Dgat1, Q9ERM3)

Metabolites:
Clupanodonoyl-CoA; Coenzyme A; DG(22:5(4Z,7Z,10Z,13Z,16Z)/22:5(4Z,7Z,10Z,13Z,16Z)/0:0); Dihydroxyacetone phosphate; Glycerol 3-phosphate; Hydrogen Ion; LPA(22:5(4Z,7Z,10Z,13Z,16Z)/0:0); NAD; NADH; Osbondoyl-CoA; PA(22:5(4Z,7Z,10Z,13Z,16Z)/22:5(4Z,7Z,10Z,13Z,16Z)); Phosphate; TG(22:5(4Z,7Z,10Z,13Z,16Z)/22:5(4Z,7Z,10Z,13Z,16Z)/22:5(7Z,10Z,13Z,16Z,19Z)); Water

Steps:
1. NADH + Dihydroxyacetone phosphate + Hydrogen Ion => NAD + Glycerol 3-phosphate; catalysed by Glycerol-3-phosphate dehydrogenase [NAD(+)], cytoplasmic (Gpd1l)
2. Osbondoyl-CoA + Glycerol 3-phosphate => Coenzyme A + LPA(22:5(4Z,7Z,10Z,13Z,16Z)/0:0); catalysed by Glycerol-3-phosphate acyltransferase 2, mitochondrial (Gpat2)
3. Transport: LPA(22:5(4Z,7Z,10Z,13Z,16Z)/0:0) [Mitochondrial Outer Membrane] => LPA(22:5(4Z,7Z,10Z,13Z,16Z)/0:0) [Endoplasmic Reticulum Membrane]
4. Osbondoyl-CoA + LPA(22:5(4Z,7Z,10Z,13Z,16Z)/0:0) => Coenzyme A + PA(22:5(4Z,7Z,10Z,13Z,16Z)/22:5(4Z,7Z,10Z,13Z,16Z)); catalysed by 1-acylglycerol-3-phosphate O-acyltransferase 1
5. Water + PA(22:5(4Z,7Z,10Z,13Z,16Z)/22:5(4Z,7Z,10Z,13Z,16Z)) => Phosphate + DG(22:5(4Z,7Z,10Z,13Z,16Z)/22:5(4Z,7Z,10Z,13Z,16Z)/0:0); catalysed by Lipin 2
6. Clupanodonoyl-CoA + DG(22:5(4Z,7Z,10Z,13Z,16Z)/22:5(4Z,7Z,10Z,13Z,16Z)/0:0) => Coenzyme A + TG(22:5(4Z,7Z,10Z,13Z,16Z)/22:5(4Z,7Z,10Z,13Z,16Z)/22:5(7Z,10Z,13Z,16Z,19Z)); catalysed by Diacylglycerol O-acyltransferase (Dgat1)

Linked pathways:
Glycolysis via Dihydroxyacetone phosphate

Pathway: De Novo Triacylglycerol Biosynthesis TG(22:5(4Z,7Z,10Z,13Z,16Z)/22:5(4Z,7Z,10Z,13Z,16Z)/22:5(7Z,10Z,13Z,16Z,19Z)) (SMP0092391, PW093412)